SRR9275002.asm1 (Gibbons-Lab/2021_microbiome_course_data): Vitamin B6 metabolism
Organism: an organism or community that the file does not name
3 reactions and 1 gene.
The model file names no subsystems; reactions are grouped by the subsystem or pathway that their identifiers have in BiGG, VMH, KEGG or MetaCyc, so a group may be only a fragment of its pathway.

- 2-Oxoglutarate + Pyridoxamine 5'-phosphate → D-Glutamate + Pyridoxal 5'-phosphate in the cytosol. P52O, no gene assigned.
- O2 + Pyridoxine → Hydrogen peroxide + Pyridoxal in the cytosol. Pyridoxine oxidase (EC 1.1.3.12, 1.4.3.5), no gene assigned.
- H+ + Nicotinamide adenine dinucleotide phosphate - reduced + Pyridoxal → Nicotinamide adenine dinucleotide phosphate + Pyridoxine in the cytosol. Pyridoxine:NADP+ 4-oxidoreductase (EC 1.1.1.65), encoded by k141_68_35.